Pyrimidine metabolism in Mycoplasma putrefaciens (strain ATCC 15718 / NCTC 10155 / C30 KS-1 / KS-1)
Subsystem of Path2Models BMID000000141299, a genome-scale metabolic model of Mycoplasma putrefaciens (strain ATCC 15718 / NCTC 10155 / C30 KS-1 / KS-1). It holds 53 reactions and 43 genes.
The model assigns no subsystems; reactions are grouped by the KEGG pathway of their KEGG reaction, so a group may be only a fragment of its pathway. Arrows are two-way because the pipeline did not curate directions.

1. ATP:UMP phosphotransferase (MNXR56029_i), EC 2.7.4.14, 2.7.4.22, 2.7.4.25, 2.7.4.4
   UDP + ADP <-> ATP + UMP(2-)  (intracellular)
   Genes: MPUT_0294 or MPUT_0400 or MetaCyc_GJUK_294_MONOMER or MetaCyc_GJUK_400_MONOMER

2. UMP:diphosphate phospho-alpha-D-ribosyltransferase (MNXR56037_i), EC 2.4.2.9
   uracil + 5-phosphoribosyl diphosphate <-> diphosphate(3-) + UMP(2-)  (intracellular)
   Genes: MPUT_0071 or MetaCyc_GJUK_71_MONOMER

3. UTP:RNA uridylyltransferase (MNXR59158_i), EC 2.7.7.48, 2.7.7.52, 2.7.7.6
   diphosphate(3-) + A 3'-phosphopolynucleotide <-> UTP (3-) + A 3'-phosphopolynucleotide  (intracellular)
   Genes: MPUT_0064 or MPUT_0065 or MPUT_0167 or MPUT_0685

4. CTP:RNA cytidylyltransferase (DNA-directed) (MNXR59157_i), EC 2.7.7.48, 2.7.7.6
   A 3'-phosphopolynucleotide + CTP(3-) <-> diphosphate(3-) + A 3'-phosphopolynucleotide  (intracellular)
   Genes: MPUT_0064 or MPUT_0065 or MPUT_0167 or MPUT_0685

5. Deoxycytidine triphosphate:DNA deoxynucleotidyltransferase (DNA-directed) (MNXR14584_i), EC 2.7.7.7
   diphosphate(3-) + DNA <-> dCTP(3-) + DNA  (intracellular)
   Genes: MPUT_0002 or MPUT_0082 or MPUT_0199 or MPUT_0200 or MPUT_0436 or MPUT_0476 or MPUT_0715 or MPUT_0718

6. dCTP:uridine 5'-phosphotransferase (MNXR59354_i), EC 2.7.1.48
   2 H(+) + dCDP + UMP(2-) <-> uridine + dCTP(3-)  (intracellular)
   Genes: MPUT_0369

7. dCTP:cytidine 5'-phosphotransferase (MNXR59359_i), EC 2.7.1.48
   2 H(+) + CMP + dCDP <-> cytidine + dCTP(3-)  (intracellular)
   Genes: MPUT_0369

8. ATP:cytidine 5'-phosphotransferase (MNXR1376_i), EC 2.7.1.-, 2.7.1.48, 2.7.1.76
   H(+) + CMP + ADP <-> ATP + cytidine  (intracellular)
   Genes: MPUT_0369

9. UTP:cytidine 5'-phosphotransferase (MNXR59163_i), EC 2.7.1.48
   2 H(+) + UDP + CMP <-> UTP (3-) + cytidine  (intracellular)
   Genes: MPUT_0369

10. GTP:cytidine 5'-phosphotransferase (MNXR55181_i), EC 2.7.1.-, 2.7.1.48
   H(+) + cytidine + GTP <-> H(+) + GDP(2-) + CMP  (intracellular)
   Genes: MPUT_0369

11. GTP:uridine 5'-phosphotransferase (MNXR56043_i), EC 2.7.1.48
   H(+) + uridine + GTP <-> H(+) + GDP(2-) + UMP(2-)  (intracellular)
   Genes: MPUT_0369 or MetaCyc_GJUK_369_MONOMER

12. ATP:uridine 5'-phosphotransferase (MNXR5306_i), EC 2.7.1.48
   H(+) + ADP + UMP(2-) <-> uridine + ATP  (intracellular)
   Genes: MPUT_0369 or MetaCyc_GJUK_369_MONOMER

13. UTP:uridine 5'-phosphotransferase (MNXR59210_i), EC 2.7.1.48
   2 H(+) + UDP + UMP(2-) <-> UTP (3-) + uridine  (intracellular)
   Genes: MPUT_0369

14. ITP:uridine 5'-phosphotransferase (MNXR56044_i), EC 2.7.1.48
   2 H(+) + UMP(2-) + IDP <-> uridine + ITP(3-)  (intracellular)
   Genes: MPUT_0369

15. ITP:cytidine 5'-phosphotransferase (MNXR59209_i), EC 2.7.1.48
   2 H(+) + CMP + IDP <-> cytidine + ITP(3-)  (intracellular)
   Genes: MPUT_0369

16. dATP:cytidine 5'-phosphotransferase (MNXR59265_i), EC 2.7.1.48
   H(+) + CMP + dADP <-> dATP + cytidine  (intracellular)
   Genes: MPUT_0369

17. dGTP:cytidine 5'-phosphotransferase (MNXR59318_i), EC 2.7.1.48
   2 H(+) + CMP + dGDP <-> cytidine + dGTP(3-)  (intracellular)
   Genes: MPUT_0369

18. dTTP:cytidine 5'-phosphotransferase (MNXR59319_i), EC 2.7.1.48
   2 H(+) + dTDP + CMP <-> cytidine + dTTP(3-)  (intracellular)
   Genes: MPUT_0369

19. dUTP:cytidine 5'-phosphotransferase (MNXR59360_i), EC 2.7.1.48
   2 H(+) + CMP + dUDP <-> cytidine + dUTP(3-)  (intracellular)
   Genes: MPUT_0369

20. Cytidine aminohydrolase (MNXR1374_i), EC 3.5.4.5
   H(+) + H2O + cytidine <-> NH4(+) + uridine  (intracellular)
   Genes: MPUT_0160 or MetaCyc_GJUK_160_MONOMER

21. dCMP aminohydrolase (MNXR1461_i), EC 3.5.4.12, 3.5.4.14
   H(+) + H2O + dCMP(2-) <-> NH4(+) + dUMP  (intracellular)
   Genes: MPUT_0490 or MetaCyc_GJUK_490_MONOMER

22. ATP:dUMP phosphotransferase (MNXR56041_i), EC 2.7.4.14, 2.7.4.22, 2.7.4.25, 2.7.4.4, 2.7.4.9, 2.7.4.-
   dUDP + ADP <-> dUMP + ATP  (intracellular)
   Genes: MPUT_0716

23. ATP:deoxyuridine 5'-phosphotransferase (MNXR1812_i), EC 2.7.1.21, 2.7.1.76
   H(+) + dUMP + ADP <-> ATP + 2'-deoxyuridine  (intracellular)
   Genes: MPUT_0679 or MetaCyc_GJUK_679_MONOMER

24. Deoxycytidine aminohydrolase (MNXR1478_i), EC 3.5.4.14, 3.5.4.5
   H(+) + H2O + 2'-deoxycytidine <-> NH4(+) + 2'-deoxyuridine  (intracellular)
   Genes: MPUT_0160

25. deoxyuridine:orthophosphate 2-deoxy-D-ribosyltransferase (MNXR1813_i), EC 2.4.2.1, 2.4.2.2, 2.4.2.23, 2.4.2.4
   2'-deoxyuridine + phosphate <-> uracil + 2-deoxy-alpha-D-ribose 1-phosphate(2-)  (intracellular)
   Genes: MPUT_0120 or MetaCyc_GJUK_121_MONOMER or MetaCyc_GJUK_178_MONOMER

26. thymidine:phosphate deoxy-alpha-D-ribosyltransferase (MNXR5093_i), EC 2.4.2.2, 2.4.2.4
   thymidine + phosphate <-> thymine + 2-deoxy-alpha-D-ribose 1-phosphate(2-)  (intracellular)
   Genes: MetaCyc_GJUK_121_MONOMER or MetaCyc_GJUK_178_MONOMER

27. Uridine:phosphate alpha-D-ribosyltransferase (MNXR4548_i), EC 2.4.2.2, 2.4.2.3
   uridine + phosphate <-> uracil + alpha-D-ribose 1-phosphate(2-)  (intracellular)
   Genes: MetaCyc_GJUK_121_MONOMER or MetaCyc_GJUK_178_MONOMER

28. Cytidine:orthophosphate alpha-D-ribosyltransferase (MNXR4547_i), EC 2.4.2.2
   cytidine + phosphate <-> alpha-D-ribose 1-phosphate(2-) + cytosine  (intracellular)
   Genes: MPUT_0121 or MPUT_0178

29. Cytidine ribohydrolase (MNXR57736_i), EC 3.2.2.1, 3.2.2.3, 3.2.2.8
   H2O + cytidine <-> beta-D-ribose + cytosine  (intracellular)
   Genes: MPUT_0121 or MPUT_0178

30. Cytosine aminohydrolase (MNXR1306_i), EC 3.5.4.1
   H(+) + H2O + cytosine <-> NH4(+) + uracil  (intracellular)

31. dUTP nucleotidohydrolase (MNXR1816_i), EC 3.6.1.19, 3.6.1.23
   H2O + dUTP(3-) <-> H(+) + diphosphate(3-) + dUMP  (intracellular)
   Genes: MPUT_0297 or MetaCyc_GJUK_273_MONOMER

32. 5,10-Methylenetetrahydrofolate:dUMP C-methyltransferase (MNXR5095_i), EC 2.1.1.45
   (6R)-5,10-methylenetetrahydrofolate + dUMP <-> dTMP + dihydrofolate(2-)  (intracellular)

33. ATP:dTMP phosphotransferase (MNXR55303_i), EC 2.7.4.12, 2.7.4.9
   dTDP + ADP <-> dTMP + ATP  (intracellular)
   Genes: MPUT_0716 or MetaCyc_GJUK_716_MONOMER

34. ATP:thymidine 5'-phosphotransferase (MNXR5091_i), EC 2.7.1.21
   H(+) + dTMP + ADP <-> ATP + thymidine  (intracellular)
   Genes: MPUT_0679 or MetaCyc_GJUK_679_MONOMER

35. deoxythymidine triphosphate:DNA deoxynucleotidyltransferase (DNA-directed) (MNXR14585_i), EC 2.7.7.7
   diphosphate(3-) + DNA <-> dTTP(3-) + DNA  (intracellular)
   Genes: MPUT_0002 or MPUT_0082 or MPUT_0199 or MPUT_0200 or MPUT_0436 or MPUT_0476 or MPUT_0715 or MPUT_0718

36. dTTP:uridine 5'-phosphotransferase (MNXR59320_i), EC 2.7.1.48
   2 H(+) + dTDP + UMP(2-) <-> uridine + dTTP(3-)  (intracellular)
   Genes: MPUT_0369

37. dATP:uridine 5'-phosphotransferase (MNXR59266_i), EC 2.7.1.48
   H(+) + dADP + UMP(2-) <-> dATP + uridine  (intracellular)
   Genes: MPUT_0369

38. dGTP:uridine 5'-phosphotransferase (MNXR59295_i), EC 2.7.1.48
   2 H(+) + dGDP + UMP(2-) <-> uridine + dGTP(3-)  (intracellular)
   Genes: MPUT_0369

39. dUTP:uridine 5'-phosphotransferase (MNXR59355_i), EC 2.7.1.48
   2 H(+) + dUDP + UMP(2-) <-> uridine + dUTP(3-)  (intracellular)
   Genes: MPUT_0369

40. Uridine triphosphate pyrophosphohydrolase (MNXR3903_i), EC 3.1.3.31, 3.1.4.1, 3.6.1.19, 3.6.1.23, 3.6.1.8, 3.6.1.9
   H(+) + diphosphate(3-) + UMP(2-) <-> UTP (3-) + H2O  (intracellular)
   Genes: MPUT_0297

41. UTP phosphohydrolase (MNXR55756_i), EC 3.1.3.31, 3.1.3.8, 3.6.1.15, 3.6.1.28, 3.6.1.3, 3.6.1.39, 3.6.1.5, 3.6.1.6, 3.6.1.9, 3.6.3.44, 3.6.4.1, 3.6.4.12, 3.6.4.13, 3.6.4.2, 3.6.4.8, 3.6.4.9
   H(+) + H(+) + UDP + phosphate <-> UTP (3-) + H2O  (intracellular)
   Genes: MetaCyc_GJUK_297_MONOMER

42. UTP:L-glutamine amido-ligase (ADP-forming) (MNXR32700_i), EC 6.3.4.2
   2 H(+) + CTP(3-) + ADP + L-glutamate + phosphate <-> UTP (3-) + H2O + ATP + L-glutamine zwitterion  (intracellular)

43. hydrogen-carbonate:L-glutamine amido-ligase (ADP-forming, carbamate-phosphorylating) (MNXR33037_i), EC 6.3.5.5
   H2O + 2 ATP + L-glutamine zwitterion + bicarbonate <-> 2 H(+) + carbamoyl phosphate(2-) + 2 ADP + L-glutamate + phosphate  (intracellular)
   Genes: MetaCyc_GJUK_512_MONOMER

44. UDP phosphohydrolase (MNXR55754_i), EC 3.1.3.31, 3.6.1.15, 3.6.1.22, 3.6.1.42, 3.6.1.5, 3.6.1.6, 3.6.1.9, 3.6.4.9
   UDP + H2O <-> H(+) + UMP(2-) + phosphate  (intracellular)

45. 2'-Deoxyuridine 5'-diphosphate:oxidized-thioredoxin 2'-oxidoreductase (MNXR55892_i), EC 1.17.4.1
   thioredoxin + UDP <-> thioredoxin disulfide + H2O + dUDP  (intracellular)
   Genes: MPUT_0664 or MPUT_0666 or MetaCyc_GJUK_664_MONOMER or MetaCyc_GJUK_666_MONOMER

46. NADPH:oxidized-thioredoxin oxidoreductase (MNXR5117_i), EC 1.6.4.5, 1.8.1.9
   H(+) + thioredoxin disulfide + NADPH <-> thioredoxin + NADP(+)  (intracellular)
   Genes: MPUT_0102 or MetaCyc_GJUK_102_MONOMER

47. 2'-Deoxycytidine diphosphate:oxidized-thioredoxin 2'-oxidoreductase (MNXR55890_i), EC 1.17.4.1
   thioredoxin + CDP <-> thioredoxin disulfide + H2O + dCDP  (intracellular)
   Genes: MPUT_0664 or MPUT_0666

48. ATP:dCMP phosphotransferase (MNXR55188_i), EC 2.7.4.14, 2.7.4.25, 2.7.4.-
   dCDP + ADP <-> dCMP(2-) + ATP  (intracellular)
   Genes: MPUT_0400 or MetaCyc_GJUK_400_MONOMER

49. dCDP nucleotidohydrolase (MNXR55753_i), EC 3.6.1.12, 3.6.1.15, 3.6.1.19, 3.6.1.6, 3.6.1.9
   H2O + dCDP <-> H(+) + dCMP(2-) + phosphate  (intracellular)
   Genes: MPUT_0400

50. ATP:CMP phosphotransferase (MNXR55182_i), EC 2.7.4.14, 2.7.4.25, 2.7.4.3
   CDP + ADP <-> ATP + CMP  (intracellular)
   Genes: MPUT_0400 or MetaCyc_GJUK_400_MONOMER

51. CTP phosphohydrolase (MNXR55788_i), EC 3.1.3.2, 3.1.3.8, 3.1.4.16, 3.1.4.37, 3.6.1.15, 3.6.1.28, 3.6.1.3, 3.6.1.5, 3.6.1.6, 3.6.1.9, 3.6.3.44, 3.6.4.1, 3.6.4.12, 3.6.4.13, 3.6.4.2, 3.6.4.8, 3.6.4.9
   H2O + CTP(3-) <-> H(+) + CDP + phosphate  (intracellular)

52. CDP phosphohydrolase (MNXR59079_i), EC 3.1.3.2, 3.1.3.31, 3.1.4.16, 3.1.4.37, 3.6.1.15, 3.6.1.5, 3.6.1.6, 3.6.1.9, 3.6.4.9
   H2O + CDP <-> H(+) + CMP + phosphate  (intracellular)

53. ATP:CDP phosphotransferase (MNXR55760_i), EC 2.7.4.3, 2.7.4.6
   H(+) + CDP + ATP <-> CTP(3-) + ADP  (intracellular)